Path2Models BMID000000142396: Steroid hormone biosynthesis
Organism: Mycobacterium tuberculosis UT205
1 reaction and 1 gene.
The model assigns no subsystems; reactions are grouped by the KEGG pathway of their KEGG reaction, so a group may be only a fragment of its pathway. Arrows are two-way because the pipeline did not curate directions.

- H(+) + NADH(2-) + 3beta-hydroxy-5beta-pregnan-20-one <=> Pregnanediol + NAD(+) in the intracellular. Pregnanediol:NAD+ oxidoreductase (EC 1.1.1.53), encoded by UDA_2002.